2702.437 (emmamglass/bacterialvaginosis_interactions): Exchange and demand reactions
Organism: Gardnerella vaginalis
111 reactions.

Boundary reactions, extracellular, both ways: Sphinganine 1-phosphate; fe3; tetracosanoate; L-ala-L-leu; Malonyl-CoA; Farnesyldiphosphate; Selenate; L-met-L-ala; 5-Methyltetrahydrofolate; Celloheptaose; UDP-N-acetylglucosamine; Na+; Ca2+; L-ala-L-his; fructoselysine; L-Malate; Citrate; Supraene; dAMP; Acetyl-ACP; hexadecanoyl-acp; K+; Mg; Mn2+; L-Prolinylglycine; Oxaloacetate; TPP; Cl-; Selenite; 3MOP; Catechol; Farnesylfarnesylgeraniol; Tetrathionate; Dethiobiotin; 3-Methyl-2-oxobutanoate; Selenocysteine; Quinolinate; Ala-Ala; FADH2; L-alanine-D-glutamate-meso-2,6-diaminoheptanedioate-D-alanine; L-ala-L-gln; Tetradecenoyl-CoA; Co3+; H+; H2O; Sulfite; methymenaquinol 7; L-Alanine; L-Arginine; L-Asparagine; L-Aspartate; L-Cysteine; L-Glutamine; L-Glutamate; Glycine; L-Histidine; L-Isoleucine; L-Leucine; L-Lysine; L-Methionine; L-Phenylalanine; L-Proline; L-Serine; L-Threonine; L-Tryptophan; L-Tyrosine; L-Valine; D-Glucose; Co2+; Fe2+; 4MOP; Cellotetraose; Putrescine; Succinate; PACT; Niacin; LL-2,6-Diaminopimelate; Citrulline; Prephenate; 4-Hydroxybutanoate; 2-Hydroxybutyrate; 5-10-Methylenetetrahydrofolate; Galactose; Dephospho-CoA; Sarcosine; Nitrite; Dihydropteroate; N-Acetyl-D-glucosamine1-phosphate; N-Acetylputrescine; NH3; Phosphopantetheine; Pantoate; FAD; L-alanine-D-glutamate-meso-2,6-diaminoheptanedioate; 2-Dehydropantoate; O2; Sulfate; 6-hydroxymethyl dihydropterin; N2.

Boundary reactions, cytosol, leaves the system: Biomass.

Boundary reactions, extracellular, leaves the system: 2-Oxoglutarate; Phosphate; Fumarate; 1,3-Bisphospho-D-glycerate; UDPglucuronate; Uracil; Cysteamine; Formate; UMP; UTP; Dihydroneopterin.